# Cardiolipin Biosynthesis CL(16:0/20:4(5Z,8Z,11Z,14Z)/16:1(9Z)/20:3(11Z,14Z,17Z)) (SMP0281746)

Organism: Mus musculus
Category: Metabolite Pathway / Metabolic

## Description
Cardiolipin (CL) is an important component of the inner mitochondrial membrane where it constitutes about 20% of the total lipid composition. It is essential for the optimal function of numerous enzymes that are involved in mitochondrial energy metabolism (Wikipedia). Cardiolipin biosynthesis occurs mainly in the mitochondria, but there also exists an alternative synthesis route for CDP-diacylglycerol that takes place in the endoplasmic reticulum. This second route may supplement this pathway. All membrane-localized enzymes are coloured dark green in the image. First, dihydroxyacetone phosphate (or glycerone phosphate) from glycolysis is used by the cytosolic enzyme glycerol-3-phosphate dehydrogenase [NAD(+)] to synthesize sn-glycerol 3-phosphate. Second, the mitochondrial outer membrane enzyme glycerol-3-phosphate acyltransferase esterifies an acyl-group to the sn-1 position of sn-glycerol 3-phosphate to form 1-acyl-sn-glycerol 3-phosphate (lysophosphatidic acid or LPA). Third, the enzyme 1-acyl-sn-glycerol-3-phosphate acyltransferase converts LPA into phosphatidic acid (PA or 1,2-diacyl-sn-glycerol 3-phosphate) by esterifying an acyl-group to the sn-2 position of the glycerol backbone. PA is then transferred to the inner mitochondrial membrane to continue cardiolipin synthesis. Fourth, magnesium-dependent phosphatidate cytidylyltransferase catalyzes the conversion of PA into CDP-diacylglycerol. Fifth, CDP-diacylglycerol--glycerol-3-phosphate 3-phosphatidyltransferase synthesizes phosphatidylglycerophosphate (PGP). Sixth, phosphatidylglycerophosphatase and protein-tyrosine phosphatase dephosphorylates PGP to form phosphatidylglycerol (PG). Last, cardiolipin synthase catalyzes the synthesis of cardiolipin by transferring a phosphatidyl group from a second CDP-diacylglycerol to PG. It requires a divalent metal cation cofactor.

## Reactions among these elements
1. Dihydroxyacetone phosphate + NADH => Glycerol 3-phosphate + NAD; catalyst: Glycerol-3-phosphate dehydrogenase [NAD(+)], cytoplasmic (Gpd1)
2. LysoPA(16:0/0:0) + Arachidonyl-CoA => PA(16:0/20:4(5Z,8Z,11Z,14Z)) + Coenzyme A; catalyst: 1-Acyl-sn-glycerol-3-phosphate acyltransferase epsilon (Agpat5)
3. Cytidine triphosphate + PA(16:0/20:4(5Z,8Z,11Z,14Z)) => Pyrophosphate + CDP-DG(16:0/20:4(5Z,8Z,11Z,14Z)); catalyst: Phosphatidate cytidylyltransferase 2 (Cds2)
4. CDP-DG(16:0/20:4(5Z,8Z,11Z,14Z)) + Glycerol 3-phosphate => PGP(16:0/20:4(5Z,8Z,11Z,14Z)) + Cytidine monophosphate; catalyst: CDP-diacylglycerol--glycerol-3-phosphate 3-phosphatidyltransferase, mitochondrial (Pgs1)

## Proteins
Glycerol-3-phosphate dehydrogenase [NAD(+)], cytoplasmic (Gpd1, P13707); Glycerol-3-phosphate dehydrogenase [NAD(+)], cytoplasmic (Gpd1, Q5DTS5); 1-Acyl-sn-glycerol-3-phosphate acyltransferase epsilon (Agpat5, Q9D1E8); 1-acyl-sn-glycerol-3-phosphate acyltransferase epsilon (Agpat5, Q8CGN6); Phosphatidate cytidylyltransferase 2 (Cds2, Q99L43); Phosphatidate cytidylyltransferase 2 (Cds2, Q6NSU1); CDP-diacylglycerol--glycerol-3-phosphate 3-phosphatidyltransferase, mitochondrial (Pgs1, Q8BHF7); CDP-diacylglycerol--glycerol-3-phosphate 3-phosphatidyltransferase, mitochondrial (Pgs1, Q8R4R7); Phosphatidylglycerophosphatase and protein-tyrosine phosphatase 1 (Ptpmt1, Q66GT5); Phosphatidylglycerophosphatase and protein-tyrosine phosphatase 1 (Ptpmt1, Q9D622); Glycerol-3-phosphate acyltransferase; Cardiolipin synthase

## Genes in the diagram
Gpam, Crls1

## Metabolites
Arachidonyl-CoA; CDP-DG(16:0/20:4(5Z,8Z,11Z,14Z)); Coenzyme A; Cytidine monophosphate; Cytidine triphosphate; Dihydroxyacetone phosphate; Glycerol 3-phosphate; Hydrogen Ion; LysoPA(16:0/0:0); NAD; NADH; PA(16:0/20:4(5Z,8Z,11Z,14Z)); PG(16:0/16:0); PGP(16:0/20:4(5Z,8Z,11Z,14Z)); Phosphate; Pyrophosphate; Water

## References
PMID 3027100, PMID 3755721, PMID 3015943, PMID 1721057, PMID 16682971, PMID 16141072